Cardiolipin Biosynthesis CL(i-13:0/i-18:0/a-13:0/a-13:0) (SMP0058856, PW059785)

Organism: Homo sapiens
Category: Disease

Description:
Cardiolipin (CL) is an important component of the inner mitochondrial membrane where it constitutes about 20% of the total lipid composition. It is essential for the optimal function of numerous enzymes that are involved in mitochondrial energy metabolism. (Wikipedia) Cardiolipin biosynthesis occurs mainly in the mitochondria, but there also exists an alternative synthesis route for CDP-diacylglycerol that takes place in the endoplasmic reticulum. This second route may supplement this pathway. All membrane-localized enzymes are coloured dark green in the image. First, dihydroxyacetone phosphate (or glycerone phosphate) from glycolysis is used by the cytosolic enzyme glycerol-3-phosphate dehydrogenase [NAD(+)] to synthesize sn-glycerol 3-phosphate. Second, the mitochondrial outer membrane enzyme glycerol-3-phosphate acyltransferase esterifies an acyl-group to the sn-1 position of sn-glycerol 3-phosphate to form 1-acyl-sn-glycerol 3-phosphate (lysophosphatidic acid or LPA). Third, the enzyme 1-acyl-sn-glycerol-3-phosphate acyltransferase converts LPA into phosphatidic acid (PA or 1,2-diacyl-sn-glycerol 3-phosphate) by esterifying an acyl-group to the sn-2 position of the glycerol backbone. PA is then transferred to the inner mitochondrial membrane to continue cardiolipin synthesis. Fourth, magnesium-dependent phosphatidate cytidylyltransferase catalyzes the conversion of PA into CDP-diacylglycerol. Fifth, CDP-diacylglycerol--glycerol-3-phosphate 3-phosphatidyltransferase synthesizes phosphatidylglycerophosphate (PGP). Sixth, phosphatidylglycerophosphatase and protein-tyrosine phosphatase dephosphorylates PGP to form phosphatidylglycerol (PG). Last, cardiolipin synthase catalyzes the synthesis of cardiolipin by transferring a phosphatidyl group from a second CDP-diacylglycerol to PG. It requires a divalent metal cation cofactor. Newly synthesized cardiolipins undergo remodeling, a process carried out by the enzyme tafazzin. A mutated tafazzin gene disrupts this post-synthetic remodeling and causes Barth syndrome (BTHS), an X-linked human disease (PMID: 16973164). BTHS patients seem to lack acyl specificity and consequently, many potential cardiolipin species can exist (PMID: 16226238).

Reactions:
1. NADH + Dihydroxyacetone phosphate + Hydrogen Ion => NAD + Glycerol 3-phosphate; enzyme: Glycerol-3-phosphate dehydrogenase [NAD(+)], cytoplasmic (GPD1)
2. Isotridecanoyl-CoA + Glycerol 3-phosphate => Coenzyme A + LPA(i-13:0/0:0); enzyme: Glycerol-3-phosphate acyltransferase 1, mitochondrial (GPAM)
3. LPA(i-13:0/0:0) + Isooctadecanoyl-CoA => Coenzyme A + PA(i-13:0/i-18:0); enzyme: 1-acyl-sn-glycerol-3-phosphate acyltransferase epsilon (AGPAT5)
4. Cytidine triphosphate + PA(i-13:0/i-18:0) => CDP-DG(i-13:0/i-18:0) + Pyrophosphate; enzyme: Phosphatidate cytidylyltransferase 2 (CDS2); EC 2.7.7.41
5. CDP-DG(i-13:0/i-18:0) + Glycerol 3-phosphate => Cytidine monophosphate + PGP(i-13:0/i-18:0); enzyme: CDP-diacylglycerol--glycerol-3-phosphate 3-phosphatidyltransferase, mitochondrial (PGS1); EC 2.7.8.5
6. PGP(i-13:0/i-18:0) + Water => PG(i-13:0/i-18:0) + Phosphate; enzyme: Phosphatidylglycerophosphatase and protein-tyrosine phosphatase 1 (PTPMT1)
7. PG(i-13:0/i-18:0) + CDP-DG(a-13:0/a-13:0) => Cytidine monophosphate + CL(i-13:0/i-18:0/a-13:0/a-13:0); enzyme: Cardiolipin synthase (CRLS1)

Linked pathways:
Glycolysis via Dihydroxyacetone phosphate

Proteins:
Phosphatidate cytidylyltransferase 2 (CDS2, O95674); Cardiolipin synthase (CRLS1, Q9UJA2); CDP-diacylglycerol--glycerol-3-phosphate 3-phosphatidyltransferase, mitochondrial (PGS1, Q32NB8); Glycerol-3-phosphate acyltransferase 1, mitochondrial (GPAM, Q9HCL2); Glycerol-3-phosphate dehydrogenase [NAD(+)], cytoplasmic (GPD1, P21695); Phosphatidylglycerophosphatase and protein-tyrosine phosphatase 1 (PTPMT1, Q8WUK0); 1-acyl-sn-glycerol-3-phosphate acyltransferase epsilon (AGPAT5, Q9NUQ2)

Metabolites:
CDP-DG(a-13:0/a-13:0); CDP-DG(i-13:0/i-18:0); CL(i-13:0/i-18:0/a-13:0/a-13:0); Coenzyme A; Cytidine monophosphate; Cytidine triphosphate; Dihydroxyacetone phosphate; Glycerol 3-phosphate; Hydrogen Ion; Isooctadecanoyl-CoA; Isotridecanoyl-CoA; LPA(i-13:0/0:0); NAD; NADH; PA(i-13:0/i-18:0); PG(i-13:0/i-18:0); PGP(i-13:0/i-18:0); Phosphate; Pyrophosphate; Water

References:
PMID 16678169, PMID 21173190, PMID 22409430, PMID 18238778, PMID 16460752, PMID 24549054, PMID 7772607, PMID 14702039, PMID 17974005